target_model_Cluster03_t1pks (kaist-sbml/gem): Thiamine metabolism
Organism: an organism or community that the file does not name
3 reactions and 23 genes.

1. ATP:4-methyl-5-(2-hydroxyethyl)-thiazole 2-phosphotransferase
   H+ + ADP + 4-Methyl-5-(2-phosphoethyl)-thiazole ⇌ ATP + 5-(2-hydroxyethyl)-4-methylthiazole  (cytoplasm)
   Genes: SAP1_RS19860

2. Thiamin:beta 2-methyl-4-aminopyrimidine-5-methenyltransferase
   Heteropyrithiamine + 5-(2-hydroxyethyl)-4-methylthiazole ⇌ Pyridine + Thiamin  (cytoplasm)
   Genes: SAP1_RS26535 or SAP1_RS37410 or SAP1_RS27850 or SAP1_RS07465 or SAP1_RS07540 or SAP1_RS20405 or SAP1_RS07765 or SAP1_RS37450 or SAP1_RS35100 or SAP1_RS11290 or SAP1_RS32540 or SAP1_RS09205 or SAP1_RS05925 or SAP1_RS09155 or SAP1_RS06145 or SAP1_RS11035 or SAP1_RS25765 or SAP1_RS26365 or SAP1_RS14710 or SAP1_RS12375

3. Thiamin-triphosphate phosphohydrolase
   H+ + Phosphate + Thiamine diphosphate ⇌ H2O + thiamine(1+) triphosphate(4-)  (cytoplasm)
   Genes: SAP1_RS01795 or SAP1_RS28250